One subsystem of Clostridium_paraputrificum (ChildrenGutMicrobialGEMs), a genome-scale metabolic model of Clostridium paraputrificum: 9 reactions.

1. 3-Carboxy-3-hydroxy-4-methylpentanoate 3-methyl-2-oxobutanoate-lyase, EC 2.3.3.13
   Acetyl-CoA + H2O + 3-Methyl-2-oxobutanoate -> H+ + CoA + 2-Isopropylmalate  (cytosol)

2. 2-Isopropylmalate hydro-lyase, EC 4.2.1.33
   2-Isopropylmalate <-> H2O + 2-Isopropylmaleate  (cytosol)

3. 3-Isopropylmalate hydro-lyase, EC 4.2.1.33
   3-Isopropylmalate <-> H2O + 2-Isopropylmaleate  (cytosol)

4. 2 3 Dihydroxy 3 methylpentanoate hydro lyase, EC 4.2.1.9
   2,3-Dihydroxy-3-methylvalerate -> H2O + 3MOP  (cytosol)

5. 3-Isopropylmalate:NAD+ oxidoreductase, EC 1.1.1.85
   NAD + 3-Isopropylmalate <-> H+ + NADH + 2-isopropyl-3-oxosuccinate  (cytosol)

6. 2-Oxo-4-methyl-3-carboxypentanoate decarboxylation
   H+ + 2-isopropyl-3-oxosuccinate -> CO2 + 4MOP  (cytosol)
   Genes: unknown gene

7. 2 3 Dihydroxy 3 methylpentanoate NADP oxidoreductase, EC 1.1.1.86
   NADP + 2,3-Dihydroxy-3-methylvalerate <-> H+ + NADPH + (R)-3-Hydroxy-3-methyl-2-oxopentanoate  (cytosol)

8. (S)-2-Aceto-2-hydroxybutanoate:NADP+ oxidoreductase (isomerizing), EC 1.1.1.86
   2-Aceto-2-hydroxybutanoate <-> (R)-3-Hydroxy-3-methyl-2-oxopentanoate  (cytosol)

9. 2 3 Dihydroxy 3 methylbutanoate NADP oxidoreductase, EC 1.1.1.86
   NADP + 2,3-Dihydroxy-isovalerate <-> H+ + NADPH + 2-Oxo-3-hydroxyisovalerate  (cytosol)

Subsystem: Valine, leucine and isoleucine biosynthesis